One subsystem of AGORA2 Escherichia coli O157 H7 str EC4115, a genome-scale metabolic model of Escherichia coli O157 H7 str EC4115, version 2.01: 15 reactions and 11 genes.

1. 4-hydroxy-tetrahydrodipicolinate synthase
   L-Aspartate 4-semialdehyde + Pyruvate ⇌ 4-hydroxy-tetrahydrodipicolinate + H2O + H+  (cytosol)
   Genes: 444450.8.3669.peg

2. 4-hydroxy-tetrahydrodipicolinate reductase
   4-hydroxy-tetrahydrodipicolinate + H+ + NADH ⇌ H2O + NAD+ + 2,3,4,5-Tetrahydrodipicolinate  (cytosol)
   Genes: 444450.8.171.peg

3. tetrahydrodipicolinate succinylase, EC 2.3.1.117
   H2O + Succinyl-CoA + 2,3,4,5-Tetrahydrodipicolinate → CoA + N-Succinyl-2-L-amino-6-oxoheptanedioate  (cytosol)
   Genes: 444450.8.310.peg
   MetaNetX MNXR5036

4. succinyldiaminopimelate transaminase, EC 2.6.1.17
   2-Oxoglutarate + N-Succinyl-LL-2,6-diaminoheptanedioate ⇌ L-glutamate + N-Succinyl-2-L-amino-6-oxoheptanedioate  (cytosol)
   Genes: 444450.8.4567_8.peg
   MetaNetX MNXR32377

5. 5-aminopentanoate:2-oxoglutarate aminotransferase, EC 2.6.1.48
   5-Aminopentanoate + 2-Oxoglutarate ⇌ L-glutamate + 5-Oxopentanoate  (cytosol)
   MetaNetX MNXR30727

6. glutarate-semialdehyde:NAD+ oxidoreductase, EC 1.2.1.20
   H2O + NAD+ + 5-Oxopentanoate ⇌ Glutarate + 2 H+ + NADH  (cytosol)
   MetaNetX MNXR4009

7. glutaryl-CoA synthetase, EC 6.2.1.6
   ATP + CoA + Glutarate → ADP + glutaryl-CoA(5-) + phosphate  (cytosol)

8. N-acetyl-L,L-diaminopimelate deacetylase, EC 3.5.1.47
   H2O + N6-Acetyl-LL-2,6-diaminoheptanedioate ⇌ LL-2,6-Diaminoheptanedioate + Acetate  (cytosol)
   Genes: 444450.8.5121_17.peg
   MetaNetX MNXR6536

9. diaminopimelate epimerase, EC 5.1.1.7
   LL-2,6-Diaminoheptanedioate ⇌ meso-2,6-Diaminoheptanedioate  (cytosol)
   Genes: ECH74115_RS26085
   MetaNetX MNXR1432

10. diaminopimelate decarboxylase, EC 4.1.1.20
   meso-2,6-Diaminoheptanedioate + H+ → CO2 + L-lysine  (cytosol)
   Genes: 444450.8.3282_21.peg
   MetaNetX MNXR1430

11. Lysine 2,3-aminomutase (EC 5.4.3.2)
   L-lysine ⇌ (3S)-3,6-Diaminohexanoate  (cytosol)
   Genes: ECH74115_RS28080
   MetaNetX MNXR3345

12. lysine decarboxylase, EC 4.1.1.18
   H+ + L-lysine → 1,5-Diaminopentane + CO2  (cytosol)
   Genes: ECH74115_RS28000 or ECH74115_RS01505
   MetaNetX MNXR3346

13. Cadaverine aminotranferase
   1,5-Diaminopentane + 2-Oxoglutarate → L-glutamate + H2O + H+ + Piperideine  (cytosol)

14. Piperideine dehydrogenase, EC 1.5.1
   2 H2O + NAD+ + Piperideine → 5-Aminopentanoate + H+ + NADH  (cytosol)

15. succinyl-diaminopimelate desuccinylase, EC 3.5.1.18
   H2O + N-Succinyl-LL-2,6-diaminoheptanedioate → LL-2,6-Diaminoheptanedioate + Succinate  (cytosol)
   Genes: 444450.8.3661.peg
   MetaNetX MNXR4792

Genes: 444450.8.171.peg, 444450.8.3669.peg, 444450.8.5121_17.peg, 444450.8.3282_21.peg, ECH74115_RS26085, ECH74115_RS28080, ECH74115_RS28000, ECH74115_RS01505, 444450.8.3661.peg, 444450.8.4567_8.peg, 444450.8.310.peg

Subsystem: Lysine metabolism